blankName (saracardoso/Metabolic_Models): Protein assembly
Organism: Homo sapiens
24 reactions and 13 genes.

reaction | equation | compartment | EC | gene rule | PMID
MAR05151 | 1827 ATP + 13 glycyl-tRNA(gly) + 1828 H2O + 63 L-alanyl-tRNA(ala) + 27 L-arginyl-tRNA(arg) + 17 L-asparaginyl-tRNA(asn) + 36 L-aspartyl-tRNA(asp) + 35 L-cysteinyl-tRNA(cys) + 20 L-glutaminyl-tRNA(gln) + 62 L-glutamyl-tRNA(glu) + 16 L-histidyl-tRNA(his) + 9 L-isoleucyl-tRNA(ile) + 64 L-leucyl-tRNA(leu) + 60 L-lysyl-tRNA(lys) + 7 L-methionyl-tRNA(met) + 35 L-phenylalanyl-tRNA(phe) + 24 L-prolyl-tRNA(pro) + 28 L-seryl-tRNA(ser) + 29 L-threonyl-tRNA(thr) + 2 L-tryptophanyl-tRNA(trp) + 19 L-tyrosyl-tRNA(tyr) + 43 L-valyl-tRNA(val) → 1827 ADP + albumin + 2425 H+ + 1827 Pi + 63 tRNA(ala) + 27 tRNA(arg) + 17 tRNA(asn) + 36 tRNA(asp) + 35 tRNA(cys) + 20 tRNA(gln) + 62 tRNA(glu) + 13 tRNA(gly) + 16 tRNA(his) + 9 tRNA(ile) + 64 tRNA(leu) + 60 tRNA(lys) + 7 tRNA(met) + 35 tRNA(phe) + 24 tRNA(pro) + 28 tRNA(ser) + 29 tRNA(thr) + 2 tRNA(trp) + 19 tRNA(tyr) + 43 tRNA(val) | cytosol | - | ALB | - Closed in the default model.
MAR05152 | 1269 ATP + 16 glycyl-tRNA(gly) + 1270 H2O + 34 L-alanyl-tRNA(ala) + 16 L-arginyl-tRNA(arg) + 19 L-asparaginyl-tRNA(asn) + 25 L-aspartyl-tRNA(asp) + 3 L-cysteinyl-tRNA(cys) + 17 L-glutaminyl-tRNA(gln) + 29 L-glutamyl-tRNA(glu) + 9 L-histidyl-tRNA(his) + 20 L-isoleucyl-tRNA(ile) + 59 L-leucyl-tRNA(leu) + 26 L-lysyl-tRNA(lys) + 14 L-methionyl-tRNA(met) + 25 L-phenylalanyl-tRNA(phe) + 16 L-prolyl-tRNA(pro) + 30 L-seryl-tRNA(ser) + 29 L-threonyl-tRNA(thr) + 3 L-tryptophanyl-tRNA(trp) + 9 L-tyrosyl-tRNA(tyr) + 24 L-valyl-tRNA(val) → 1269 ADP + antichymotrypsin + 1680 H+ + 1269 Pi + 34 tRNA(ala) + 16 tRNA(arg) + 19 tRNA(asn) + 25 tRNA(asp) + 3 tRNA(cys) + 17 tRNA(gln) + 29 tRNA(glu) + 16 tRNA(gly) + 9 tRNA(his) + 20 tRNA(ile) + 59 tRNA(leu) + 26 tRNA(lys) + 14 tRNA(met) + 25 tRNA(phe) + 16 tRNA(pro) + 30 tRNA(ser) + 29 tRNA(thr) + 3 tRNA(trp) + 9 tRNA(tyr) + 24 tRNA(val) | cytosol | - | SERPINA3 | - Closed in the default model.
MAR05153 | 1254 ATP + 24 glycyl-tRNA(gly) + 1255 H2O + 26 L-alanyl-tRNA(ala) + 7 L-arginyl-tRNA(arg) + 19 L-asparaginyl-tRNA(asn) + 24 L-aspartyl-tRNA(asp) + 3 L-cysteinyl-tRNA(cys) + 18 L-glutaminyl-tRNA(gln) + 32 L-glutamyl-tRNA(glu) + 13 L-histidyl-tRNA(his) + 20 L-isoleucyl-tRNA(ile) + 51 L-leucyl-tRNA(leu) + 34 L-lysyl-tRNA(lys) + 10 L-methionyl-tRNA(met) + 27 L-phenylalanyl-tRNA(phe) + 19 L-prolyl-tRNA(pro) + 25 L-seryl-tRNA(ser) + 30 L-threonyl-tRNA(thr) + 3 L-tryptophanyl-tRNA(trp) + 6 L-tyrosyl-tRNA(tyr) + 27 L-valyl-tRNA(val) → 1254 ADP + antitrypsin + 1657 H+ + 1254 Pi + 26 tRNA(ala) + 7 tRNA(arg) + 19 tRNA(asn) + 24 tRNA(asp) + 3 tRNA(cys) + 18 tRNA(gln) + 32 tRNA(glu) + 24 tRNA(gly) + 13 tRNA(his) + 20 tRNA(ile) + 51 tRNA(leu) + 34 tRNA(lys) + 10 tRNA(met) + 27 tRNA(phe) + 19 tRNA(pro) + 25 tRNA(ser) + 30 tRNA(thr) + 3 tRNA(trp) + 6 tRNA(tyr) + 27 tRNA(val) | cytosol | - | SERPINA1 | - Closed in the default model.
MAR05154 | 13683 ATP + 207 glycyl-tRNA(gly) + 13684 H2O + 275 L-alanyl-tRNA(ala) + 150 L-arginyl-tRNA(arg) + 247 L-asparaginyl-tRNA(asn) + 233 L-aspartyl-tRNA(asp) + 25 L-cysteinyl-tRNA(cys) + 230 L-glutaminyl-tRNA(gln) + 298 L-glutamyl-tRNA(glu) + 115 L-histidyl-tRNA(his) + 285 L-isoleucyl-tRNA(ile) + 533 L-leucyl-tRNA(leu) + 357 L-lysyl-tRNA(lys) + 79 L-methionyl-tRNA(met) + 224 L-phenylalanyl-tRNA(phe) + 171 L-prolyl-tRNA(pro) + 392 L-seryl-tRNA(ser) + 300 L-threonyl-tRNA(thr) + 37 L-tryptophanyl-tRNA(trp) + 151 L-tyrosyl-tRNA(tyr) + 252 L-valyl-tRNA(val) → 13683 ADP + apoB100 + 18220 H+ + 13683 Pi + 275 tRNA(ala) + 150 tRNA(arg) + 247 tRNA(asn) + 233 tRNA(asp) + 25 tRNA(cys) + 230 tRNA(gln) + 298 tRNA(glu) + 207 tRNA(gly) + 115 tRNA(his) + 285 tRNA(ile) + 533 tRNA(leu) + 357 tRNA(lys) + 79 tRNA(met) + 224 tRNA(phe) + 171 tRNA(pro) + 392 tRNA(ser) + 300 tRNA(thr) + 37 tRNA(trp) + 151 tRNA(tyr) + 252 tRNA(val) | cytosol | - | APOB | - Closed in the default model.
MAR05155 | 372 ATP + 6 glycyl-tRNA(gly) + 373 H2O + 11 L-alanyl-tRNA(ala) + 9 L-arginyl-tRNA(arg) + L-asparaginyl-tRNA(asn) + 8 L-aspartyl-tRNA(asp) + 2 L-cysteinyl-tRNA(cys) + 7 L-glutaminyl-tRNA(gln) + 5 L-glutamyl-tRNA(glu) + L-histidyl-tRNA(his) + 4 L-isoleucyl-tRNA(ile) + 20 L-leucyl-tRNA(leu) + 4 L-lysyl-tRNA(lys) + 5 L-methionyl-tRNA(met) + 3 L-phenylalanyl-tRNA(phe) + 9 L-prolyl-tRNA(pro) + 8 L-seryl-tRNA(ser) + 6 L-threonyl-tRNA(thr) + 4 L-tyrosyl-tRNA(tyr) + 11 L-valyl-tRNA(val) → 372 ADP + apo-[ACP] + 496 H+ + 372 Pi + 11 tRNA(ala) + 9 tRNA(arg) + tRNA(asn) + 8 tRNA(asp) + 2 tRNA(cys) + 7 tRNA(gln) + 5 tRNA(glu) + 6 tRNA(gly) + tRNA(his) + 4 tRNA(ile) + 20 tRNA(leu) + 4 tRNA(lys) + 5 tRNA(met) + 3 tRNA(phe) + 9 tRNA(pro) + 8 tRNA(ser) + 6 tRNA(thr) + 4 tRNA(tyr) + 11 tRNA(val) | cytosol | - | - | - Closed in the default model.
MAR05156 | 261 ATP + 3 glycyl-tRNA(gly) + 262 H2O + 3 L-alanyl-tRNA(ala) + L-arginyl-tRNA(arg) + L-asparaginyl-tRNA(asn) + 13 L-aspartyl-tRNA(asp) + L-cysteinyl-tRNA(cys) + 3 L-glutaminyl-tRNA(gln) + 9 L-glutamyl-tRNA(glu) + L-histidyl-tRNA(his) + 8 L-isoleucyl-tRNA(ile) + 10 L-leucyl-tRNA(leu) + 7 L-lysyl-tRNA(lys) + 5 L-methionyl-tRNA(met) + 3 L-phenylalanyl-tRNA(phe) + 5 L-prolyl-tRNA(pro) + 3 L-seryl-tRNA(ser) + L-threonyl-tRNA(thr) + 4 L-tyrosyl-tRNA(tyr) + 6 L-valyl-tRNA(val) → 261 ADP + 334 H+ + mitoApo-[ACP] + 261 Pi + 3 tRNA(ala) + tRNA(arg) + tRNA(asn) + 13 tRNA(asp) + tRNA(cys) + 3 tRNA(gln) + 9 tRNA(glu) + 3 tRNA(gly) + tRNA(his) + 8 tRNA(ile) + 10 tRNA(leu) + 7 tRNA(lys) + 5 tRNA(met) + 3 tRNA(phe) + 5 tRNA(pro) + 3 tRNA(ser) + tRNA(thr) + 4 tRNA(tyr) + 6 tRNA(val) | cytosol | - | - | - Closed in the default model.
MAR05157 | 249 ATP + 3 glycyl-tRNA(gly) + 250 H2O + 5 L-alanyl-tRNA(ala) + 4 L-arginyl-tRNA(arg) + L-asparaginyl-tRNA(asn) + 4 L-aspartyl-tRNA(asp) + 3 L-glutaminyl-tRNA(gln) + 8 L-glutamyl-tRNA(glu) + 4 L-isoleucyl-tRNA(ile) + 12 L-leucyl-tRNA(leu) + 9 L-lysyl-tRNA(lys) + 2 L-methionyl-tRNA(met) + 4 L-phenylalanyl-tRNA(phe) + 4 L-prolyl-tRNA(pro) + 9 L-seryl-tRNA(ser) + 3 L-threonyl-tRNA(thr) + L-tryptophanyl-tRNA(trp) + 7 L-valyl-tRNA(val) → 249 ADP + apoC1 + 333 H+ + 249 Pi + 5 tRNA(ala) + 4 tRNA(arg) + tRNA(asn) + 4 tRNA(asp) + 3 tRNA(gln) + 8 tRNA(glu) + 3 tRNA(gly) + 4 tRNA(ile) + 12 tRNA(leu) + 9 tRNA(lys) + 2 tRNA(met) + 4 tRNA(phe) + 4 tRNA(pro) + 9 tRNA(ser) + 3 tRNA(thr) + tRNA(trp) + 7 tRNA(val) | cytosol | - | APOC1 | -
MAR05158 | 303 ATP + 5 glycyl-tRNA(gly) + 304 H2O + 7 L-alanyl-tRNA(ala) + 2 L-arginyl-tRNA(arg) + L-asparaginyl-tRNA(asn) + 4 L-aspartyl-tRNA(asp) + 8 L-glutaminyl-tRNA(gln) + 8 L-glutamyl-tRNA(glu) + L-isoleucyl-tRNA(ile) + 15 L-leucyl-tRNA(leu) + 6 L-lysyl-tRNA(lys) + 3 L-methionyl-tRNA(met) + 4 L-phenylalanyl-tRNA(phe) + 5 L-prolyl-tRNA(pro) + 9 L-seryl-tRNA(ser) + 10 L-threonyl-tRNA(thr) + L-tryptophanyl-tRNA(trp) + 5 L-tyrosyl-tRNA(tyr) + 7 L-valyl-tRNA(val) → 303 ADP + apoC2 + 400 H+ + 303 Pi + 7 tRNA(ala) + 2 tRNA(arg) + tRNA(asn) + 4 tRNA(asp) + 8 tRNA(gln) + 8 tRNA(glu) + 5 tRNA(gly) + tRNA(ile) + 15 tRNA(leu) + 6 tRNA(lys) + 3 tRNA(met) + 4 tRNA(phe) + 5 tRNA(pro) + 9 tRNA(ser) + 10 tRNA(thr) + tRNA(trp) + 5 tRNA(tyr) + 7 tRNA(val) | cytosol | - | APOC2 | - Closed in the default model.
MAR05159 | 297 ATP + 3 glycyl-tRNA(gly) + 298 H2O + 15 L-alanyl-tRNA(ala) + 4 L-arginyl-tRNA(arg) + 7 L-aspartyl-tRNA(asp) + 6 L-glutaminyl-tRNA(gln) + 5 L-glutamyl-tRNA(glu) + L-histidyl-tRNA(his) + 11 L-leucyl-tRNA(leu) + 6 L-lysyl-tRNA(lys) + 3 L-methionyl-tRNA(met) + 4 L-phenylalanyl-tRNA(phe) + 3 L-prolyl-tRNA(pro) + 12 L-seryl-tRNA(ser) + 5 L-threonyl-tRNA(thr) + 3 L-tryptophanyl-tRNA(trp) + 2 L-tyrosyl-tRNA(tyr) + 9 L-valyl-tRNA(val) → 297 ADP + apoC3 + 394 H+ + 297 Pi + 15 tRNA(ala) + 4 tRNA(arg) + 7 tRNA(asp) + 6 tRNA(gln) + 5 tRNA(glu) + 3 tRNA(gly) + tRNA(his) + 11 tRNA(leu) + 6 tRNA(lys) + 3 tRNA(met) + 4 tRNA(phe) + 3 tRNA(pro) + 12 tRNA(ser) + 5 tRNA(thr) + 3 tRNA(trp) + 2 tRNA(tyr) + 9 tRNA(val) | cytosol | - | APOC3 | - Closed in the default model.
MAR05160 | 8022 ATP + 262 glycyl-tRNA(gly) + 8023 H2O + 134 L-alanyl-tRNA(ala) + 134 L-arginyl-tRNA(arg) + 138 L-asparaginyl-tRNA(asn) + 176 L-aspartyl-tRNA(asp) + 48 L-cysteinyl-tRNA(cys) + 110 L-glutaminyl-tRNA(gln) + 186 L-glutamyl-tRNA(glu) + 62 L-histidyl-tRNA(his) + 104 L-isoleucyl-tRNA(ile) + 166 L-leucyl-tRNA(leu) + 154 L-lysyl-tRNA(lys) + 48 L-methionyl-tRNA(met) + 98 L-phenylalanyl-tRNA(phe) + 114 L-prolyl-tRNA(pro) + 278 L-seryl-tRNA(ser) + 182 L-threonyl-tRNA(thr) + 60 L-tryptophanyl-tRNA(trp) + 98 L-tyrosyl-tRNA(tyr) + 122 L-valyl-tRNA(val) → 8022 ADP + fibrinogen + 10622 H+ + 8022 Pi + 134 tRNA(ala) + 134 tRNA(arg) + 138 tRNA(asn) + 176 tRNA(asp) + 48 tRNA(cys) + 110 tRNA(gln) + 186 tRNA(glu) + 262 tRNA(gly) + 62 tRNA(his) + 104 tRNA(ile) + 166 tRNA(leu) + 154 tRNA(lys) + 48 tRNA(met) + 98 tRNA(phe) + 114 tRNA(pro) + 278 tRNA(ser) + 182 tRNA(thr) + 60 tRNA(trp) + 98 tRNA(tyr) + 122 tRNA(val) | cytosol | - | FGA | - Closed in the default model.
MAR05161 | 1218 ATP + 31 glycyl-tRNA(gly) + 1219 H2O + 30 L-alanyl-tRNA(ala) + 9 L-arginyl-tRNA(arg) + 21 L-asparaginyl-tRNA(asn) + 25 L-aspartyl-tRNA(asp) + 12 L-cysteinyl-tRNA(cys) + 17 L-glutaminyl-tRNA(gln) + 25 L-glutamyl-tRNA(glu) + 13 L-histidyl-tRNA(his) + 18 L-isoleucyl-tRNA(ile) + 31 L-leucyl-tRNA(leu) + 35 L-lysyl-tRNA(lys) + 5 L-methionyl-tRNA(met) + 8 L-phenylalanyl-tRNA(phe) + 21 L-prolyl-tRNA(pro) + 18 L-seryl-tRNA(ser) + 22 L-threonyl-tRNA(thr) + 8 L-tryptophanyl-tRNA(trp) + 21 L-tyrosyl-tRNA(tyr) + 36 L-valyl-tRNA(val) → 1218 ADP + 1618 H+ + haptoglobin + 1218 Pi + 30 tRNA(ala) + 9 tRNA(arg) + 21 tRNA(asn) + 25 tRNA(asp) + 12 tRNA(cys) + 17 tRNA(gln) + 25 tRNA(glu) + 31 tRNA(gly) + 13 tRNA(his) + 18 tRNA(ile) + 31 tRNA(leu) + 35 tRNA(lys) + 5 tRNA(met) + 8 tRNA(phe) + 21 tRNA(pro) + 18 tRNA(ser) + 22 tRNA(thr) + 8 tRNA(trp) + 21 tRNA(tyr) + 36 tRNA(val) | cytosol | - | - | - Closed in the default model.
MAR05162 | 2430 ATP + 62 glycyl-tRNA(gly) + 2431 H2O + 37 L-alanyl-tRNA(ala) + 42 L-arginyl-tRNA(arg) + 40 L-asparaginyl-tRNA(asn) + 36 L-aspartyl-tRNA(asp) + 48 L-cysteinyl-tRNA(cys) + 31 L-glutaminyl-tRNA(gln) + 56 L-glutamyl-tRNA(glu) + 24 L-histidyl-tRNA(his) + 22 L-isoleucyl-tRNA(ile) + 48 L-leucyl-tRNA(leu) + 49 L-lysyl-tRNA(lys) + 11 L-methionyl-tRNA(met) + 21 L-phenylalanyl-tRNA(phe) + 69 L-prolyl-tRNA(pro) + 56 L-seryl-tRNA(ser) + 61 L-threonyl-tRNA(thr) + 19 L-tryptophanyl-tRNA(trp) + 30 L-tyrosyl-tRNA(tyr) + 48 L-valyl-tRNA(val) → 2430 ADP + 3239 H+ + 2430 Pi + plasminogen + 37 tRNA(ala) + 42 tRNA(arg) + 40 tRNA(asn) + 36 tRNA(asp) + 48 tRNA(cys) + 31 tRNA(gln) + 56 tRNA(glu) + 62 tRNA(gly) + 24 tRNA(his) + 22 tRNA(ile) + 48 tRNA(leu) + 49 tRNA(lys) + 11 tRNA(met) + 21 tRNA(phe) + 69 tRNA(pro) + 56 tRNA(ser) + 61 tRNA(thr) + 19 tRNA(trp) + 30 tRNA(tyr) + 48 tRNA(val) | cytosol | - | PLG | - Closed in the default model.
MAR05163 | 1866 ATP + 49 glycyl-tRNA(gly) + 1867 H2O + 42 L-alanyl-tRNA(ala) + 44 L-arginyl-tRNA(arg) + 25 L-asparaginyl-tRNA(asn) + 35 L-aspartyl-tRNA(asp) + 26 L-cysteinyl-tRNA(cys) + 26 L-glutaminyl-tRNA(gln) + 51 L-glutamyl-tRNA(glu) + 13 L-histidyl-tRNA(his) + 22 L-isoleucyl-tRNA(ile) + 51 L-leucyl-tRNA(leu) + 29 L-lysyl-tRNA(lys) + 9 L-methionyl-tRNA(met) + 21 L-phenylalanyl-tRNA(phe) + 33 L-prolyl-tRNA(pro) + 38 L-seryl-tRNA(ser) + 36 L-threonyl-tRNA(thr) + 14 L-tryptophanyl-tRNA(trp) + 21 L-tyrosyl-tRNA(tyr) + 37 L-valyl-tRNA(val) → 1866 ADP + 2475 H+ + 1866 Pi + prothrombin + 42 tRNA(ala) + 44 tRNA(arg) + 25 tRNA(asn) + 35 tRNA(asp) + 26 tRNA(cys) + 26 tRNA(gln) + 51 tRNA(glu) + 49 tRNA(gly) + 13 tRNA(his) + 22 tRNA(ile) + 51 tRNA(leu) + 29 tRNA(lys) + 9 tRNA(met) + 21 tRNA(phe) + 33 tRNA(pro) + 38 tRNA(ser) + 36 tRNA(thr) + 14 tRNA(trp) + 21 tRNA(tyr) + 37 tRNA(val) | cytosol | - | F2 | - Closed in the default model.
MAR05164 | 2094 ATP + 52 glycyl-tRNA(gly) + 2095 H2O + 61 L-alanyl-tRNA(ala) + 27 L-arginyl-tRNA(arg) + 34 L-asparaginyl-tRNA(asn) + 45 L-aspartyl-tRNA(asp) + 40 L-cysteinyl-tRNA(cys) + 17 L-glutaminyl-tRNA(gln) + 42 L-glutamyl-tRNA(glu) + 19 L-histidyl-tRNA(his) + 15 L-isoleucyl-tRNA(ile) + 65 L-leucyl-tRNA(leu) + 58 L-lysyl-tRNA(lys) + 10 L-methionyl-tRNA(met) + 28 L-phenylalanyl-tRNA(phe) + 32 L-prolyl-tRNA(pro) + 41 L-seryl-tRNA(ser) + 30 L-threonyl-tRNA(thr) + 8 L-tryptophanyl-tRNA(trp) + 26 L-tyrosyl-tRNA(tyr) + 48 L-valyl-tRNA(val) → MAM00186c + 2094 ADP + 2790 H+ + 2094 Pi + 61 tRNA(ala) + 27 tRNA(arg) + 34 tRNA(asn) + 45 tRNA(asp) + 40 tRNA(cys) + 17 tRNA(gln) + 42 tRNA(glu) + 52 tRNA(gly) + 19 tRNA(his) + 15 tRNA(ile) + 65 tRNA(leu) + 58 tRNA(lys) + 10 tRNA(met) + 28 tRNA(phe) + 32 tRNA(pro) + 41 tRNA(ser) + 30 tRNA(thr) + 8 tRNA(trp) + 26 tRNA(tyr) + 48 tRNA(val) | cytosol | - | TFRC | -
MAR05165 | 951 ATP + 18 glycyl-tRNA(gly) + 952 H2O + 39 L-alanyl-tRNA(ala) + 34 L-arginyl-tRNA(arg) + L-asparaginyl-tRNA(asn) + 11 L-aspartyl-tRNA(asp) + 2 L-cysteinyl-tRNA(cys) + 32 L-glutaminyl-tRNA(gln) + 40 L-glutamyl-tRNA(glu) + 2 L-histidyl-tRNA(his) + 2 L-isoleucyl-tRNA(ile) + 41 L-leucyl-tRNA(leu) + 13 L-lysyl-tRNA(lys) + 8 L-methionyl-tRNA(met) + 4 L-phenylalanyl-tRNA(phe) + 8 L-prolyl-tRNA(pro) + 14 L-seryl-tRNA(ser) + 12 L-threonyl-tRNA(thr) + 8 L-tryptophanyl-tRNA(trp) + 4 L-tyrosyl-tRNA(tyr) + 24 L-valyl-tRNA(val) → 951 ADP + apoE + 1264 H+ + 951 Pi + 39 tRNA(ala) + 34 tRNA(arg) + tRNA(asn) + 11 tRNA(asp) + 2 tRNA(cys) + 32 tRNA(gln) + 40 tRNA(glu) + 18 tRNA(gly) + 2 tRNA(his) + 2 tRNA(ile) + 41 tRNA(leu) + 13 tRNA(lys) + 8 tRNA(met) + 4 tRNA(phe) + 8 tRNA(pro) + 14 tRNA(ser) + 12 tRNA(thr) + 8 tRNA(trp) + 4 tRNA(tyr) + 24 tRNA(val) | cytosol | - | APOE | -
MAR05166 | 801 ATP + 11 glycyl-tRNA(gly) + 802 H2O + 23 L-alanyl-tRNA(ala) + 17 L-arginyl-tRNA(arg) + 5 L-asparaginyl-tRNA(asn) + 16 L-aspartyl-tRNA(asp) + 19 L-glutaminyl-tRNA(gln) + 30 L-glutamyl-tRNA(glu) + 6 L-histidyl-tRNA(his) + 41 L-leucyl-tRNA(leu) + 22 L-lysyl-tRNA(lys) + 4 L-methionyl-tRNA(met) + 8 L-phenylalanyl-tRNA(phe) + 10 L-prolyl-tRNA(pro) + 16 L-seryl-tRNA(ser) + 12 L-threonyl-tRNA(thr) + 5 L-tryptophanyl-tRNA(trp) + 7 L-tyrosyl-tRNA(tyr) + 15 L-valyl-tRNA(val) → 801 ADP + apoA1 + 1061 H+ + 801 Pi + 23 tRNA(ala) + 17 tRNA(arg) + 5 tRNA(asn) + 16 tRNA(asp) + 19 tRNA(gln) + 30 tRNA(glu) + 11 tRNA(gly) + 6 tRNA(his) + 41 tRNA(leu) + 22 tRNA(lys) + 4 tRNA(met) + 8 tRNA(phe) + 10 tRNA(pro) + 16 tRNA(ser) + 12 tRNA(thr) + 5 tRNA(trp) + 7 tRNA(tyr) + 15 tRNA(val) | cytosol | 3.4.24.19 | BMP1 | - Closed in the default model.
MAR05167 | 315 ATP + 5 glycyl-tRNA(gly) + 316 H2O + 8 L-alanyl-tRNA(ala) + 3 L-asparaginyl-tRNA(asn) + 7 L-aspartyl-tRNA(asp) + 5 L-cysteinyl-tRNA(cys) + 5 L-glutaminyl-tRNA(gln) + 10 L-glutamyl-tRNA(glu) + L-histidyl-tRNA(his) + 4 L-isoleucyl-tRNA(ile) + 6 L-leucyl-tRNA(leu) + 12 L-lysyl-tRNA(lys) + 3 L-methionyl-tRNA(met) + 9 L-phenylalanyl-tRNA(phe) + 3 L-prolyl-tRNA(pro) + 7 L-seryl-tRNA(ser) + 4 L-threonyl-tRNA(thr) + L-tryptophanyl-tRNA(trp) + L-tyrosyl-tRNA(tyr) + 11 L-valyl-tRNA(val) → 315 ADP + 415 H+ + 315 Pi + thioredoxin + 8 tRNA(ala) + 3 tRNA(asn) + 7 tRNA(asp) + 5 tRNA(cys) + 5 tRNA(gln) + 10 tRNA(glu) + 5 tRNA(gly) + tRNA(his) + 4 tRNA(ile) + 6 tRNA(leu) + 12 tRNA(lys) + 3 tRNA(met) + 9 tRNA(phe) + 3 tRNA(pro) + 7 tRNA(ser) + 4 tRNA(thr) + tRNA(trp) + tRNA(tyr) + 11 tRNA(val) | cytosol | - | - | 14702039, 15164053, 16097034, 1874447, 1998498, 2176490, 2785919, 3170595 Closed in the default model.
MAR05168 | 498 ATP + 10 glycyl-tRNA(gly) + 499 H2O + 11 L-alanyl-tRNA(ala) + 9 L-arginyl-tRNA(arg) + 4 L-asparaginyl-tRNA(asn) + 12 L-aspartyl-tRNA(asp) + 3 L-cysteinyl-tRNA(cys) + 10 L-glutaminyl-tRNA(gln) + 6 L-glutamyl-tRNA(glu) + 3 L-histidyl-tRNA(his) + 9 L-isoleucyl-tRNA(ile) + 15 L-leucyl-tRNA(leu) + 11 L-lysyl-tRNA(lys) + 4 L-methionyl-tRNA(met) + 6 L-phenylalanyl-tRNA(phe) + 12 L-prolyl-tRNA(pro) + 8 L-seryl-tRNA(ser) + 12 L-threonyl-tRNA(thr) + 2 L-tryptophanyl-tRNA(trp) + 2 L-tyrosyl-tRNA(tyr) + 17 L-valyl-tRNA(val) → 498 ADP + 666 H+ + mitothioredoxin + 498 Pi + 11 tRNA(ala) + 9 tRNA(arg) + 4 tRNA(asn) + 12 tRNA(asp) + 3 tRNA(cys) + 10 tRNA(gln) + 6 tRNA(glu) + 10 tRNA(gly) + 3 tRNA(his) + 9 tRNA(ile) + 15 tRNA(leu) + 11 tRNA(lys) + 4 tRNA(met) + 6 tRNA(phe) + 12 tRNA(pro) + 8 tRNA(ser) + 12 tRNA(thr) + 2 tRNA(trp) + 2 tRNA(tyr) + 17 tRNA(val) | cytosol | - | - | 10591208, 12032145, 12080052, 15461802, 15489334, 16195549 Closed in the default model.
MAR05169 | 855 ATP + 21 glycyl-tRNA(gly) + 856 H2O + 21 L-alanyl-tRNA(ala) + 20 L-arginyl-tRNA(arg) + 11 L-asparaginyl-tRNA(asn) + 10 L-aspartyl-tRNA(asp) + 5 L-cysteinyl-tRNA(cys) + 17 L-glutaminyl-tRNA(gln) + 22 L-glutamyl-tRNA(glu) + 6 L-histidyl-tRNA(his) + 10 L-isoleucyl-tRNA(ile) + 31 L-leucyl-tRNA(leu) + 19 L-lysyl-tRNA(lys) + 12 L-methionyl-tRNA(met) + 6 L-phenylalanyl-tRNA(phe) + 12 L-prolyl-tRNA(pro) + 20 L-seryl-tRNA(ser) + 12 L-threonyl-tRNA(thr) + 5 L-tryptophanyl-tRNA(trp) + 4 L-tyrosyl-tRNA(tyr) + 21 L-valyl-tRNA(val) → 855 ADP + 1147 H+ + 855 Pi + STAR + 21 tRNA(ala) + 20 tRNA(arg) + 11 tRNA(asn) + 10 tRNA(asp) + 5 tRNA(cys) + 17 tRNA(gln) + 22 tRNA(glu) + 21 tRNA(gly) + 6 tRNA(his) + 10 tRNA(ile) + 31 tRNA(leu) + 19 tRNA(lys) + 12 tRNA(met) + 6 tRNA(phe) + 12 tRNA(pro) + 20 tRNA(ser) + 12 tRNA(thr) + 5 tRNA(trp) + 4 tRNA(tyr) + 21 tRNA(val) | cytosol | - | - | - Closed in the default model.
MAR05170 | 579 ATP + 13 glycyl-tRNA(gly) + 580 H2O + 10 L-alanyl-tRNA(ala) + 4 L-arginyl-tRNA(arg) + 3 L-asparaginyl-tRNA(asn) + 9 L-aspartyl-tRNA(asp) + 8 L-cysteinyl-tRNA(cys) + 4 L-glutaminyl-tRNA(gln) + 11 L-glutamyl-tRNA(glu) + 3 L-histidyl-tRNA(his) + 12 L-isoleucyl-tRNA(ile) + 28 L-leucyl-tRNA(leu) + 11 L-lysyl-tRNA(lys) + 4 L-methionyl-tRNA(met) + 5 L-phenylalanyl-tRNA(phe) + 19 L-prolyl-tRNA(pro) + 20 L-seryl-tRNA(ser) + 10 L-threonyl-tRNA(thr) + 3 L-tryptophanyl-tRNA(trp) + 4 L-tyrosyl-tRNA(tyr) + 12 L-valyl-tRNA(val) → 579 ADP + GM2A + 767 H+ + 579 Pi + 10 tRNA(ala) + 4 tRNA(arg) + 3 tRNA(asn) + 9 tRNA(asp) + 8 tRNA(cys) + 4 tRNA(gln) + 11 tRNA(glu) + 13 tRNA(gly) + 3 tRNA(his) + 12 tRNA(ile) + 28 tRNA(leu) + 11 tRNA(lys) + 4 tRNA(met) + 5 tRNA(phe) + 19 tRNA(pro) + 20 tRNA(ser) + 10 tRNA(thr) + 3 tRNA(trp) + 4 tRNA(tyr) + 12 tRNA(val) | cytosol | - | - | - Closed in the default model.
MAR05171 | 975 ATP + 28 glycyl-tRNA(gly) + 976 H2O + 38 L-alanyl-tRNA(ala) + 23 L-arginyl-tRNA(arg) + 5 L-asparaginyl-tRNA(asn) + 14 L-aspartyl-tRNA(asp) + 6 L-cysteinyl-tRNA(cys) + 7 L-glutaminyl-tRNA(gln) + 15 L-glutamyl-tRNA(glu) + 10 L-histidyl-tRNA(his) + 6 L-isoleucyl-tRNA(ile) + 37 L-leucyl-tRNA(leu) + 14 L-lysyl-tRNA(lys) + 14 L-methionyl-tRNA(met) + 10 L-phenylalanyl-tRNA(phe) + 26 L-prolyl-tRNA(pro) + 25 L-seryl-tRNA(ser) + 10 L-threonyl-tRNA(thr) + 3 L-tryptophanyl-tRNA(trp) + 14 L-tyrosyl-tRNA(tyr) + 20 L-valyl-tRNA(val) → 975 ADP + apocytochrome-C + 1308 H+ + 975 Pi + 38 tRNA(ala) + 23 tRNA(arg) + 5 tRNA(asn) + 14 tRNA(asp) + 6 tRNA(cys) + 7 tRNA(gln) + 15 tRNA(glu) + 28 tRNA(gly) + 10 tRNA(his) + 6 tRNA(ile) + 37 tRNA(leu) + 14 tRNA(lys) + 14 tRNA(met) + 10 tRNA(phe) + 26 tRNA(pro) + 25 tRNA(ser) + 10 tRNA(thr) + 3 tRNA(trp) + 14 tRNA(tyr) + 20 tRNA(val) | cytosol | - | - | - Closed in the default model.
MAR05172 | 1050 ATP + 18 glycyl-tRNA(gly) + 1051 H2O + 22 L-alanyl-tRNA(ala) + 12 L-arginyl-tRNA(arg) + 12 L-asparaginyl-tRNA(asn) + 26 L-aspartyl-tRNA(asp) + 6 L-cysteinyl-tRNA(cys) + 14 L-glutaminyl-tRNA(gln) + 15 L-glutamyl-tRNA(glu) + 9 L-histidyl-tRNA(his) + 12 L-isoleucyl-tRNA(ile) + 39 L-leucyl-tRNA(leu) + 18 L-lysyl-tRNA(lys) + 8 L-methionyl-tRNA(met) + 20 L-phenylalanyl-tRNA(phe) + 15 L-prolyl-tRNA(pro) + 31 L-seryl-tRNA(ser) + 25 L-threonyl-tRNA(thr) + 7 L-tryptophanyl-tRNA(trp) + 13 L-tyrosyl-tRNA(tyr) + 28 L-valyl-tRNA(val) → 1050 ADP + glycogenin + 1389 H+ + 1050 Pi + 22 tRNA(ala) + 12 tRNA(arg) + 12 tRNA(asn) + 26 tRNA(asp) + 6 tRNA(cys) + 14 tRNA(gln) + 15 tRNA(glu) + 18 tRNA(gly) + 9 tRNA(his) + 12 tRNA(ile) + 39 tRNA(leu) + 18 tRNA(lys) + 8 tRNA(met) + 20 tRNA(phe) + 15 tRNA(pro) + 31 tRNA(ser) + 25 tRNA(thr) + 7 tRNA(trp) + 13 tRNA(tyr) + 28 tRNA(val) | cytosol | - | - | 10395894, 10721716, 15489334, 8602861, 8661012 Closed in the default model.
MAR05174 | 1425 ATP + 32 glycyl-tRNA(gly) + 1426 H2O + 34 L-alanyl-tRNA(ala) + 22 L-arginyl-tRNA(arg) + 20 L-asparaginyl-tRNA(asn) + 22 L-aspartyl-tRNA(asp) + 10 L-cysteinyl-tRNA(cys) + 13 L-glutaminyl-tRNA(gln) + 31 L-glutamyl-tRNA(glu) + 16 L-histidyl-tRNA(his) + 25 L-isoleucyl-tRNA(ile) + 38 L-leucyl-tRNA(leu) + 35 L-lysyl-tRNA(lys) + 7 L-methionyl-tRNA(met) + 21 L-phenylalanyl-tRNA(phe) + 20 L-prolyl-tRNA(pro) + 43 L-seryl-tRNA(ser) + 25 L-threonyl-tRNA(thr) + 9 L-tryptophanyl-tRNA(trp) + 17 L-tyrosyl-tRNA(tyr) + 35 L-valyl-tRNA(val) → 1425 ADP + 1904 H+ + LPL + 1425 Pi + 34 tRNA(ala) + 22 tRNA(arg) + 20 tRNA(asn) + 22 tRNA(asp) + 10 tRNA(cys) + 13 tRNA(gln) + 31 tRNA(glu) + 32 tRNA(gly) + 16 tRNA(his) + 25 tRNA(ile) + 38 tRNA(leu) + 35 tRNA(lys) + 7 tRNA(met) + 21 tRNA(phe) + 20 tRNA(pro) + 43 tRNA(ser) + 25 tRNA(thr) + 9 tRNA(trp) + 17 tRNA(tyr) + 35 tRNA(val) | cytosol | - | - | - Closed in the default model.
MAR13078: PROTEIN_BS | 0.6 alanine + 0.377 arginine + 0.2881 asparagine + 0.359 aspartate + 0.145 cysteine + 0.386 glutamate + 0.322 glutamine + 0.538 glycine + 0.143 histidine + 0.324 isoleucine + 0.564 leucine + 0.57 lysine + 0.138 methionine + 0.219 phenylalanine + 0.313 proline + 0.43 serine + 0.386 threonine + 0.044 tryptophan + 0.182 tyrosine + 0.416 valine → [protein] | cytosol | - | - | - Closed in the default model.

Genes: ALB, SERPINA3, SERPINA1, APOB, APOC1, APOC2, APOC3, FGA, PLG, F2, TFRC, APOE, BMP1